One subsystem of AGORA2 Escherichia coli NCCP15657, a genome-scale metabolic model of Escherichia coli NCCP15657, version 2.01: 4 reactions and 6 genes.

- Adenine + 5-Phospho-alpha-D-ribose 1-diphosphate => AMP + Diphosphate in the cytosol. Adenine Phosphoribosyltransferase (EC 2.4.2.7, 2.4.2.8), encoded by WP_000127356.1 or WAK_RS0118945.
- Guanine + 5-Phospho-alpha-D-ribose 1-diphosphate => GMP + Diphosphate in the cytosol. Guanine Phosphoribosyltransferase (EC 2.4.2.22, 2.4.2.7, 2.4.2.8), encoded by WAK_RS0102965 or WAK_RS0117985.
- Hypoxanthine + 5-Phospho-alpha-D-ribose 1-diphosphate => IMP + Diphosphate in the cytosol. Hypoxanthine Phosphoribosyltransferase (Hypoxanthine) (EC 2.4.2.8), encoded by WAK_RS0102965.
- 5-Phospho-alpha-D-ribose 1-diphosphate + uracil => Diphosphate + UMP in the cytosol. uracil phosphoribosyltransferase (EC 2.4.2.9), encoded by (WP_001295473.1 or WAK_RS0111455) and unknown gene.

Genes: WP_000127356.1, WAK_RS0118945, WAK_RS0102965, WAK_RS0117985, WP_001295473.1, WAK_RS0111455

Subsystem: Nucleotide salvage pathway